A KEGG organism pathway
Organism: Candidatus Tenderia electrophaga (Prokaryotes > Bacteria > other Gammaproteobacteria > Tenderia)
Genes are placed on KEGG's reference pathway by orthology. The organism may not use every step.

Reaction sequence 1:
1. Acetyl-[acyl-carrier protein] + Malonyl-[acyl-carrier protein] => Acetoacetyl-[acp]. Acetyl-[acyl-carrier protein] + Malonyl-[acyl-carrier protein] <=> Acetoacetyl-[acp] + CO2 + Acyl-carrier protein (R04355, EC 2.3.1.179, 2.3.1.41). Catalysed by 3-oxoacyl-[acyl-carrier-protein] synthase I: Tel_12955; 3-oxoacyl-[acyl-carrier-protein] synthase II: Tel_09455.
2. Acetoacetyl-[acp] => (3R)-3-Hydroxybutanoyl-[acyl-carrier protein]. (3R)-3-Hydroxybutanoyl-[acyl-carrier protein] + NADP+ <=> Acetoacetyl-[acp] + NADPH + H+ (R04533, EC 1.1.1.100). Catalysed by 3-oxoacyl-[acyl-carrier protein] reductase: fabG (Tel_09465).
3. (3R)-3-Hydroxybutanoyl-[acyl-carrier protein] => But-2-enoyl-[acyl-carrier protein]. (3R)-3-Hydroxybutanoyl-[acyl-carrier protein] <=> But-2-enoyl-[acyl-carrier protein] + H2O (R04428, EC 4.2.1.59). Catalysed by 3-hydroxyacyl-[acyl-carrier protein] dehydratase / trans-2-decenoyl-[acyl-carrier protein] isomerase: Tel_12960; 3-hydroxyacyl-[acyl-carrier-protein] dehydratase: Tel_08080.
4. But-2-enoyl-[acyl-carrier protein] => Butyryl-[acp]. Butyryl-[acp] + NAD+ <=> But-2-enoyl-[acyl-carrier protein] + NADH + H+ (R04429, EC 1.3.1.9). Catalysed by enoyl-[acyl-carrier protein] reductase I: Tel_10425. Alternatively: Butyryl-[acp] + NADP+ <=> But-2-enoyl-[acyl-carrier protein] + NADPH + H+ (R04430, EC 1.3.1.10). Catalysed by enoyl-[acyl-carrier protein] reductase I: Tel_10425.
5. Butyryl-[acp] + Malonyl-[acyl-carrier protein] => 3-Oxohexanoyl-[acp]. Butyryl-[acp] + Malonyl-[acyl-carrier protein] <=> 3-Oxohexanoyl-[acp] + CO2 + Acyl-carrier protein (R04952, EC 2.3.1.179, 2.3.1.41). Catalysed by 3-oxoacyl-[acyl-carrier-protein] synthase I: Tel_12955; 3-oxoacyl-[acyl-carrier-protein] synthase II: Tel_09455.
6. 3-Oxohexanoyl-[acp] => (3R)-3-Hydroxyhexanoyl-[acyl-carrier protein]. (3R)-3-Hydroxyhexanoyl-[acyl-carrier protein] + NADP+ <=> 3-Oxohexanoyl-[acp] + NADPH + H+ (R04953, EC 1.1.1.100). Catalysed by 3-oxoacyl-[acyl-carrier protein] reductase: fabG.
7. (3R)-3-Hydroxyhexanoyl-[acyl-carrier protein] => trans-Hex-2-enoyl-[acp]. (3R)-3-Hydroxyhexanoyl-[acyl-carrier protein] <=> trans-Hex-2-enoyl-[acp] + H2O (R04954, EC 4.2.1.59). Catalysed by 3-hydroxyacyl-[acyl-carrier protein] dehydratase / trans-2-decenoyl-[acyl-carrier protein] isomerase: Tel_12960; 3-hydroxyacyl-[acyl-carrier-protein] dehydratase: Tel_08080.
8. trans-Hex-2-enoyl-[acp] => Hexanoyl-[acp]. Hexanoyl-[acp] + NAD+ <=> trans-Hex-2-enoyl-[acp] + NADH + H+ (R04955, EC 1.3.1.9). Catalysed by enoyl-[acyl-carrier protein] reductase I: Tel_10425. Alternatively: Hexanoyl-[acp] + NADP+ <=> trans-Hex-2-enoyl-[acp] + NADPH + H+ (R04956, EC 1.3.1.10). Catalysed by enoyl-[acyl-carrier protein] reductase I: Tel_10425.
9. Hexanoyl-[acp] + Malonyl-[acyl-carrier protein] => 3-Oxooctanoyl-[acp]. Hexanoyl-[acp] + Malonyl-[acyl-carrier protein] <=> 3-Oxooctanoyl-[acp] + CO2 + Acyl-carrier protein (R04957, EC 2.3.1.179, 2.3.1.41). Catalysed by 3-oxoacyl-[acyl-carrier-protein] synthase I: Tel_12955; 3-oxoacyl-[acyl-carrier-protein] synthase II: Tel_09455.
10. 3-Oxooctanoyl-[acp] => (3R)-3-Hydroxyoctanoyl-[acyl-carrier protein]. (3R)-3-Hydroxyoctanoyl-[acyl-carrier protein] + NADP+ <=> 3-Oxooctanoyl-[acp] + NADPH + H+ (R04536, EC 1.1.1.100). Catalysed by 3-oxoacyl-[acyl-carrier protein] reductase: fabG.
11. (3R)-3-Hydroxyoctanoyl-[acyl-carrier protein] => trans-Oct-2-enoyl-[acp]. (3R)-3-Hydroxyoctanoyl-[acyl-carrier protein] <=> trans-Oct-2-enoyl-[acp] + H2O (R04537, EC 4.2.1.59). Catalysed by 3-hydroxyacyl-[acyl-carrier protein] dehydratase / trans-2-decenoyl-[acyl-carrier protein] isomerase: Tel_12960; 3-hydroxyacyl-[acyl-carrier-protein] dehydratase: Tel_08080.
12. trans-Oct-2-enoyl-[acp] => Octanoyl-[acp]. Octanoyl-[acp] + NAD+ <=> trans-Oct-2-enoyl-[acp] + NADH + H+ (R04958, EC 1.3.1.9). Catalysed by enoyl-[acyl-carrier protein] reductase I: Tel_10425. Alternatively: Octanoyl-[acp] + NADP+ <=> trans-Oct-2-enoyl-[acp] + NADPH + H+ (R04959, EC 1.3.1.10). Catalysed by enoyl-[acyl-carrier protein] reductase I: Tel_10425.
13. Octanoyl-[acp] + Malonyl-[acyl-carrier protein] => 3-Oxodecanoyl-[acp]. Octanoyl-[acp] + Malonyl-[acyl-carrier protein] <=> 3-Oxodecanoyl-[acp] + CO2 + Acyl-carrier protein (R04960, EC 2.3.1.179, 2.3.1.41). Catalysed by 3-oxoacyl-[acyl-carrier-protein] synthase I: Tel_12955; 3-oxoacyl-[acyl-carrier-protein] synthase II: Tel_09455.
14. 3-Oxodecanoyl-[acp] => (3R)-3-Hydroxydecanoyl-[acyl-carrier protein]. (3R)-3-Hydroxydecanoyl-[acyl-carrier protein] + NADP+ <=> 3-Oxodecanoyl-[acp] + NADPH (R04534, EC 1.1.1.100). Catalysed by 3-oxoacyl-[acyl-carrier protein] reductase: fabG.
15. (3R)-3-Hydroxydecanoyl-[acyl-carrier protein] => trans-Dec-2-enoyl-[acp]. (3R)-3-Hydroxydecanoyl-[acyl-carrier protein] <=> trans-Dec-2-enoyl-[acp] + H2O (R04535, EC 4.2.1.59). Catalysed by 3-hydroxyacyl-[acyl-carrier protein] dehydratase / trans-2-decenoyl-[acyl-carrier protein] isomerase: Tel_12960; 3-hydroxyacyl-[acyl-carrier-protein] dehydratase: Tel_08080.
16. trans-Dec-2-enoyl-[acp] => Decanoyl-[acp]. Decanoyl-[acp] + NAD+ <=> trans-Dec-2-enoyl-[acp] + NADH + H+ (R04961, EC 1.3.1.9). Catalysed by enoyl-[acyl-carrier protein] reductase I: Tel_10425. Alternatively: Decanoyl-[acp] + NADP+ <=> trans-Dec-2-enoyl-[acp] + NADPH + H+ (R04962, EC 1.3.1.10). Catalysed by enoyl-[acyl-carrier protein] reductase I: Tel_10425.
17. Decanoyl-[acp] + Malonyl-[acyl-carrier protein] => 3-Oxododecanoyl-[acp]. Decanoyl-[acp] + Malonyl-[acyl-carrier protein] <=> 3-Oxododecanoyl-[acp] + CO2 + Acyl-carrier protein (R04963, EC 2.3.1.179, 2.3.1.41). Catalysed by 3-oxoacyl-[acyl-carrier-protein] synthase I: Tel_12955; 3-oxoacyl-[acyl-carrier-protein] synthase II: Tel_09455.
18. 3-Oxododecanoyl-[acp] => (3R)-3-Hydroxydodecanoyl-[acyl-carrier protein]. (3R)-3-Hydroxydodecanoyl-[acyl-carrier protein] + NADP+ <=> 3-Oxododecanoyl-[acp] + NADPH + H+ (R04964, EC 1.1.1.100). Catalysed by 3-oxoacyl-[acyl-carrier protein] reductase: fabG.
19. (3R)-3-Hydroxydodecanoyl-[acyl-carrier protein] => trans-Dodec-2-enoyl-[acp]. (3R)-3-Hydroxydodecanoyl-[acyl-carrier protein] <=> trans-Dodec-2-enoyl-[acp] + H2O (R04965, EC 4.2.1.59). Catalysed by 3-hydroxyacyl-[acyl-carrier protein] dehydratase / trans-2-decenoyl-[acyl-carrier protein] isomerase: Tel_12960; 3-hydroxyacyl-[acyl-carrier-protein] dehydratase: Tel_08080.
20. trans-Dodec-2-enoyl-[acp] => Dodecanoyl-[acyl-carrier protein]. Dodecanoyl-[acyl-carrier protein] + NAD+ <=> trans-Dodec-2-enoyl-[acp] + NADH + H+ (R04724, EC 1.3.1.9). Catalysed by enoyl-[acyl-carrier protein] reductase I: Tel_10425. Alternatively: Dodecanoyl-[acyl-carrier protein] + NADP+ <=> trans-Dodec-2-enoyl-[acp] + NADPH + H+ (R04725, EC 1.3.1.10). Catalysed by enoyl-[acyl-carrier protein] reductase I: Tel_10425.
21. Dodecanoyl-[acyl-carrier protein] + Malonyl-[acyl-carrier protein] => 3-Oxotetradecanoyl-[acp]. Dodecanoyl-[acyl-carrier protein] + Malonyl-[acyl-carrier protein] <=> 3-Oxotetradecanoyl-[acp] + CO2 + Acyl-carrier protein (R04726, EC 2.3.1.179, 2.3.1.41). Catalysed by 3-oxoacyl-[acyl-carrier-protein] synthase I: Tel_12955; 3-oxoacyl-[acyl-carrier-protein] synthase II: Tel_09455.
22. 3-Oxotetradecanoyl-[acp] => (3R)-3-Hydroxytetradecanoyl-[acyl-carrier protein]. (3R)-3-Hydroxytetradecanoyl-[acyl-carrier protein] + NADP+ <=> 3-Oxotetradecanoyl-[acp] + NADPH + H+ (R04566, EC 1.1.1.100). Catalysed by 3-oxoacyl-[acyl-carrier protein] reductase: fabG.
23. (3R)-3-Hydroxytetradecanoyl-[acyl-carrier protein] => trans-Tetradec-2-enoyl-[acp]. (3R)-3-Hydroxytetradecanoyl-[acyl-carrier protein] <=> trans-Tetradec-2-enoyl-[acp] + H2O (R04568, EC 4.2.1.59). Catalysed by 3-hydroxyacyl-[acyl-carrier protein] dehydratase / trans-2-decenoyl-[acyl-carrier protein] isomerase: Tel_12960; 3-hydroxyacyl-[acyl-carrier-protein] dehydratase: Tel_08080.
24. trans-Tetradec-2-enoyl-[acp] => Tetradecanoyl-[acp]. Tetradecanoyl-[acp] + NAD+ <=> trans-Tetradec-2-enoyl-[acp] + NADH + H+ (R04966, EC 1.3.1.9). Catalysed by enoyl-[acyl-carrier protein] reductase I: Tel_10425. Alternatively: Tetradecanoyl-[acp] + NADP+ <=> trans-Tetradec-2-enoyl-[acp] + NADPH + H+ (R04967, EC 1.3.1.10). Catalysed by enoyl-[acyl-carrier protein] reductase I: Tel_10425.
25. Tetradecanoyl-[acp] + Malonyl-[acyl-carrier protein] => 3-Oxohexadecanoyl-[acp]. Tetradecanoyl-[acp] + Malonyl-[acyl-carrier protein] <=> 3-Oxohexadecanoyl-[acp] + CO2 + Acyl-carrier protein (R04968, EC 2.3.1.179, 2.3.1.41). Catalysed by 3-oxoacyl-[acyl-carrier-protein] synthase I: Tel_12955; 3-oxoacyl-[acyl-carrier-protein] synthase II: Tel_09455.
26. 3-Oxohexadecanoyl-[acp] => (3R)-3-Hydroxypalmitoyl-[acyl-carrier protein]. (3R)-3-Hydroxypalmitoyl-[acyl-carrier protein] + NADP+ <=> 3-Oxohexadecanoyl-[acp] + NADPH + H+ (R04543, EC 1.1.1.100). Catalysed by 3-oxoacyl-[acyl-carrier protein] reductase: fabG.
27. (3R)-3-Hydroxypalmitoyl-[acyl-carrier protein] => trans-Hexadec-2-enoyl-[acp]. (3R)-3-Hydroxypalmitoyl-[acyl-carrier protein] <=> trans-Hexadec-2-enoyl-[acp] + H2O (R04544, EC 4.2.1.59). Catalysed by 3-hydroxyacyl-[acyl-carrier protein] dehydratase / trans-2-decenoyl-[acyl-carrier protein] isomerase: Tel_12960; 3-hydroxyacyl-[acyl-carrier-protein] dehydratase: Tel_08080.
28. trans-Hexadec-2-enoyl-[acp] => Hexadecanoyl-[acp]. Hexadecanoyl-[acp] + NAD+ <=> trans-Hexadec-2-enoyl-[acp] + NADH + H+ (R04969, EC 1.3.1.9). Catalysed by enoyl-[acyl-carrier protein] reductase I: Tel_10425. Alternatively: Hexadecanoyl-[acp] + NADP+ <=> trans-Hexadec-2-enoyl-[acp] + NADPH + H+ (R04970, EC 1.3.1.10). Catalysed by enoyl-[acyl-carrier protein] reductase I: Tel_10425.

Reaction sequence 2 (genes listed for only part of it):
1. Acetyl-CoA => Malonyl-CoA. ATP + Acetyl-CoA + HCO3- <=> ADP + Orthophosphate + Malonyl-CoA (R00742, EC 6.4.1.2). Catalysed by acetyl-CoA carboxylase, biotin carboxylase subunit: Tel_02615; acetyl-CoA carboxylase carboxyl transferase subunit alpha: Tel_08125; acetyl-CoA carboxylase carboxyl transferase subunit beta: Tel_13360; acetyl-CoA carboxylase biotin carboxyl carrier protein: Tel_02620.
2. Malonyl-CoA => Malonyl-[acyl-carrier protein]. Malonyl-CoA + Acyl-carrier protein <=> CoA + Malonyl-[acyl-carrier protein] (R01626, EC 2.3.1.39). Catalysed by [acyl-carrier-protein] S-malonyltransferase: Tel_09470.
3. From the substrate of step 1: Acetyl-CoA => Acetyl-[acyl-carrier protein]. Reaction R01624. No gene is listed for this step.
4. Acetyl-[acyl-carrier protein] + Malonyl-[acyl-carrier protein] => Acetoacetyl-[acp]. Reaction R04355 (Tel_12955, Tel_09455), as in step 1 of reaction sequence 1.
* Alternative to steps 3-4: Acetyl-CoA + Malonyl-[acyl-carrier protein] => Acetoacetyl-[acp]. Acetyl-CoA + Malonyl-[acyl-carrier protein] <=> Acetoacetyl-[acp] + CoA + CO2 (R10707, EC 2.3.1.180). Catalysed by 3-oxoacyl-[acyl-carrier-protein] synthase III: Tel_09475.

Reaction sequence 3 (genes listed for only part of it):
1. Palmitoyl-CoA => trans-Hexadec-2-enoyl-CoA. Palmitoyl-CoA + FAD <=> trans-Hexadec-2-enoyl-CoA + FADH2 (R01279, EC 1.3.99.-). Catalysed by acyl-CoA dehydrogenase: fadE (Tel_15655).
2. trans-Hexadec-2-enoyl-CoA <=> (S)-3-Hydroxyhexadecanoyl-CoA. (S)-3-Hydroxyhexadecanoyl-CoA <=> trans-Hexadec-2-enoyl-CoA + H2O (R04738, EC 4.2.1.17). Catalysed by 3-hydroxyacyl-CoA dehydrogenase / enoyl-CoA hydratase / 3-hydroxybutyryl-CoA epimerase: Tel_15665.
3. (S)-3-Hydroxyhexadecanoyl-CoA <=> 3-Oxopalmitoyl-CoA. (S)-3-Hydroxyhexadecanoyl-CoA + NAD+ <=> 3-Oxopalmitoyl-CoA + NADH + H+ (R04737, EC 1.1.1.35). Catalysed by 3-hydroxyacyl-CoA dehydrogenase / enoyl-CoA hydratase / 3-hydroxybutyryl-CoA epimerase: Tel_15665.
4. 3-Oxopalmitoyl-CoA <=> Tetradecanoyl-CoA + Acetyl-CoA. Reaction R03991. No gene is listed for this step.
5. Tetradecanoyl-CoA => trans-Tetradec-2-enoyl-CoA. Tetradecanoyl-CoA + FAD <=> trans-Tetradec-2-enoyl-CoA + FADH2 (R03990, EC 1.3.99.-). Catalysed by acyl-CoA dehydrogenase: fadE.
6. trans-Tetradec-2-enoyl-CoA <=> (S)-3-Hydroxytetradecanoyl-CoA. (S)-3-Hydroxytetradecanoyl-CoA <=> trans-Tetradec-2-enoyl-CoA + H2O (R04740, EC 4.2.1.17). Catalysed by 3-hydroxyacyl-CoA dehydrogenase / enoyl-CoA hydratase / 3-hydroxybutyryl-CoA epimerase: Tel_15665.
7. (S)-3-Hydroxytetradecanoyl-CoA <=> 3-Oxotetradecanoyl-CoA. (S)-3-Hydroxytetradecanoyl-CoA + NAD+ <=> 3-Oxotetradecanoyl-CoA + NADH (R04739, EC 1.1.1.35). Catalysed by 3-hydroxyacyl-CoA dehydrogenase / enoyl-CoA hydratase / 3-hydroxybutyryl-CoA epimerase: Tel_15665.
8. 3-Oxotetradecanoyl-CoA <=> Lauroyl-CoA + Acetyl-CoA. Reaction R03858. No gene is listed for this step.
9. Lauroyl-CoA => 2-trans-Dodecenoyl-CoA. Lauroyl-CoA + FAD <=> 2-trans-Dodecenoyl-CoA + FADH2 (R03857, EC 1.3.99.-). Catalysed by acyl-CoA dehydrogenase: fadE.
10. 2-trans-Dodecenoyl-CoA <=> (S)-3-Hydroxydodecanoyl-CoA. (S)-3-Hydroxydodecanoyl-CoA <=> 2-trans-Dodecenoyl-CoA + H2O (R04170, EC 4.2.1.17). Catalysed by 3-hydroxyacyl-CoA dehydrogenase / enoyl-CoA hydratase / 3-hydroxybutyryl-CoA epimerase: Tel_15665.
11. (S)-3-Hydroxydodecanoyl-CoA <=> 3-Oxododecanoyl-CoA. (S)-3-Hydroxydodecanoyl-CoA + NAD+ <=> 3-Oxododecanoyl-CoA + NADH + H+ (R04741, EC 1.1.1.35). Catalysed by 3-hydroxyacyl-CoA dehydrogenase / enoyl-CoA hydratase / 3-hydroxybutyryl-CoA epimerase: Tel_15665.
12. 3-Oxododecanoyl-CoA <=> Decanoyl-CoA + Acetyl-CoA. Reaction R04742. No gene is listed for this step.
13. Decanoyl-CoA => trans-Dec-2-enoyl-CoA. Decanoyl-CoA + FAD <=> trans-Dec-2-enoyl-CoA + FADH2 (R04754, EC 1.3.99.-). Catalysed by acyl-CoA dehydrogenase: fadE.
14. trans-Dec-2-enoyl-CoA <=> (S)-Hydroxydecanoyl-CoA. (S)-Hydroxydecanoyl-CoA <=> trans-Dec-2-enoyl-CoA + H2O (R04744, EC 4.2.1.17). Catalysed by 3-hydroxyacyl-CoA dehydrogenase / enoyl-CoA hydratase / 3-hydroxybutyryl-CoA epimerase: Tel_15665.
15. (S)-Hydroxydecanoyl-CoA <=> 3-Oxodecanoyl-CoA. Reaction R04743. No gene is listed for this step.
16. 3-Oxodecanoyl-CoA <=> Octanoyl-CoA + Acetyl-CoA. Reaction R03778. No gene is listed for this step.
17. Octanoyl-CoA => trans-Oct-2-enoyl-CoA. Octanoyl-CoA + FAD <=> trans-Oct-2-enoyl-CoA + FADH2 (R03777, EC 1.3.99.-). Catalysed by acyl-CoA dehydrogenase: fadE.
18. trans-Oct-2-enoyl-CoA <=> (S)-3-Hydroxyoctanoyl-CoA. (S)-3-Hydroxyoctanoyl-CoA <=> trans-Oct-2-enoyl-CoA + H2O (R04746, EC 4.2.1.17). Catalysed by 3-hydroxyacyl-CoA dehydrogenase / enoyl-CoA hydratase / 3-hydroxybutyryl-CoA epimerase: Tel_15665.
19. (S)-3-Hydroxyoctanoyl-CoA <=> 3-Oxooctanoyl-CoA. (S)-3-Hydroxyoctanoyl-CoA + NAD+ <=> 3-Oxooctanoyl-CoA + NADH + H+ (R04745, EC 1.1.1.35). Catalysed by 3-hydroxyacyl-CoA dehydrogenase / enoyl-CoA hydratase / 3-hydroxybutyryl-CoA epimerase: Tel_15665.
20. 3-Oxooctanoyl-CoA <=> Hexanoyl-CoA + Acetyl-CoA. Reaction R04747. No gene is listed for this step.
21. Hexanoyl-CoA => trans-Hex-2-enoyl-CoA. Hexanoyl-CoA + FAD <=> trans-Hex-2-enoyl-CoA + FADH2 (R04751, EC 1.3.99.-). Catalysed by acyl-CoA dehydrogenase: fadE.
22. trans-Hex-2-enoyl-CoA <=> (S)-Hydroxyhexanoyl-CoA. (S)-Hydroxyhexanoyl-CoA <=> trans-Hex-2-enoyl-CoA + H2O (R04749, EC 4.2.1.17). Catalysed by 3-hydroxyacyl-CoA dehydrogenase / enoyl-CoA hydratase / 3-hydroxybutyryl-CoA epimerase: Tel_15665.
23. (S)-Hydroxyhexanoyl-CoA <=> 3-Oxohexanoyl-CoA. (S)-Hydroxyhexanoyl-CoA + NAD+ <=> 3-Oxohexanoyl-CoA + NADH + H+ (R04748, EC 1.1.1.35). Catalysed by 3-hydroxyacyl-CoA dehydrogenase / enoyl-CoA hydratase / 3-hydroxybutyryl-CoA epimerase: Tel_15665.
24. 3-Oxohexanoyl-CoA <=> Butanoyl-CoA + Acetyl-CoA. Acetyl-CoA + Butanoyl-CoA <=> CoA + 3-Oxohexanoyl-CoA (R01177, EC 2.3.1.9). Catalysed by acetyl-CoA C-acetyltransferase: Tel_15660.
25. Butanoyl-CoA <=> Crotonoyl-CoA. Butanoyl-CoA + FAD <=> FADH2 + Crotonoyl-CoA (R01175, EC 1.3.99.-). Catalysed by acyl-CoA dehydrogenase: fadE.
26. Crotonoyl-CoA <=> (S)-3-Hydroxybutanoyl-CoA. (S)-3-Hydroxybutanoyl-CoA <=> Crotonoyl-CoA + H2O (R03026, EC 4.2.1.17). Catalysed by 3-hydroxyacyl-CoA dehydrogenase / enoyl-CoA hydratase / 3-hydroxybutyryl-CoA epimerase: Tel_15665.
27. (S)-3-Hydroxybutanoyl-CoA <=> Acetoacetyl-CoA. (S)-3-Hydroxybutanoyl-CoA + NAD+ <=> Acetoacetyl-CoA + NADH + H+ (R01975, EC 1.1.1.35). Catalysed by 3-hydroxyacyl-CoA dehydrogenase / enoyl-CoA hydratase / 3-hydroxybutyryl-CoA epimerase: Tel_15665.
28. Acetoacetyl-CoA <=> Acetyl-CoA. 2 Acetyl-CoA <=> CoA + Acetoacetyl-CoA (R00238, EC 2.3.1.9). Catalysed by acetyl-CoA C-acetyltransferase: Tel_15660.

Further reactions:
* Hexadecanoic acid => Palmitoyl-CoA. ATP + Hexadecanoic acid + CoA <=> AMP + Palmitoyl-CoA + Diphosphate (R01280, EC 6.2.1.3). Catalysed by long-chain-fatty-acid---CoA ligase: Tel_04555, Tel_12825, Tel_15670.
* Hexadecanoyl-[acp] => 3-Oxostearoyl-[acp]. Hexadecanoyl-[acp] + Malonyl-[acyl-carrier protein] <=> 3-Oxostearoyl-[acp] + Acyl-carrier protein + CO2 (R07762, EC 2.3.1.179, 2.3.1.41). Catalysed by 3-oxoacyl-[acyl-carrier-protein] synthase I: Tel_12955; 3-oxoacyl-[acyl-carrier-protein] synthase II: Tel_09455.
* 3-Oxostearoyl-[acp] => (3R)-3-Hydroxyoctadecanoyl-[acyl-carrier protein]. 3-Oxostearoyl-[acp] + NADPH + H+ <=> (3R)-3-Hydroxyoctadecanoyl-[acyl-carrier protein] + NADP+ (R07763, EC 1.1.1.100). Catalysed by 3-oxoacyl-[acyl-carrier protein] reductase: fabG.
* (3R)-3-Hydroxyoctadecanoyl-[acyl-carrier protein] => (2E)-Octadecenoyl-[acp]. (3R)-3-Hydroxyoctadecanoyl-[acyl-carrier protein] <=> (2E)-Octadecenoyl-[acp] + H2O (R07764, EC 2.3.1.-, 4.2.1.-). Catalysed by 3-hydroxyacyl-[acyl-carrier-protein] dehydratase: Tel_08080.
* (2E)-Octadecenoyl-[acp] => Octadecanoyl-[acyl-carrier protein]. (2E)-Octadecenoyl-[acp] + NADH + H+ <=> Octadecanoyl-[acyl-carrier protein] + NAD+ (R07765, EC 1.3.1.9). Catalysed by enoyl-[acyl-carrier protein] reductase I: Tel_10425.
* Links Stearoyl-CoA and Oleoyl-CoA. Stearoyl-CoA + 2 Ferrocytochrome b5 + Oxygen + 2 H+ <=> Oleoyl-CoA + 2 Ferricytochrome b5 + 2 H2O (R02222, EC 1.14.19.1). Catalysed by stearoyl-CoA desaturase (Delta-9 desaturase): Tel_08935.

Name of this pathway: Fatty acid metabolism - Candidatus Tenderia electrophaga
KEGG pathway tee01212
Class: Pathway map

Modules complete in this genome:
* beta-Oxidation, acyl-CoA synthesis (M00086)
* Fatty acid biosynthesis, initiation (M00082)
* Fatty acid biosynthesis, elongation (M00083)
